One subsystem of Lactobacillus salivarius strain An128 (Tjmoutinho/Lactobacillus), a genome-scale metabolic model of Ligilactobacillus salivarius: 12 reactions and 12 genes.
The model file names no subsystems; reactions are grouped by the subsystem or pathway that their identifiers have in BiGG, VMH, KEGG or MetaCyc, so a group may be only a fragment of its pathway.

1. Methylthioadenosine methylthioribohydrolase, EC 3.2.2.16, 3.2.2.9
   H2O + 5-Methylthioadenosine <=> Adenine + 5-Methylthio-D-ribose  (cytosol)
   Genes: 1624__SBML_DOTMSBML_DOT__peg_._1590 and 1624__SBML_DOTMSBML_DOT__peg_._1590

2. S-Adenosyl-L-homocysteine homocysteinylribohydrolase, EC 3.2.2.9
   H2O + S-Adenosyl-homocysteine <=> Adenine + S-Ribosylhomocysteine  (cytosol)
   Genes: 1624__SBML_DOTMSBML_DOT__peg_._1590 and 1624__SBML_DOTMSBML_DOT__peg_._1590

3. O-acetyl-L-homoserine acetate-lyase (L-homocysteine forming)
   H2S2O3 + O-Acetyl-L-homoserine + trdrd => Acetate + H+ + Sulfite + Homocysteine + trdox  (cytosol)
   Genes: 1624__SBML_DOTMSBML_DOT__peg_._9

4. S-Adenosyl-L-methionine:L-homocysteine S-methyltransferase, EC 2.1.1.10
   S-Adenosyl-L-methionine + Homocysteine <=> S-Adenosyl-homocysteine + L-Methionine + H+  (cytosol)
   Genes: 1624__SBML_DOTMSBML_DOT__peg_._34

5. ATP:L-methionine S-adenosyltransferase, EC 2.5.1.6
   H2O + ATP + L-Methionine => Phosphate + PPi + S-Adenosyl-L-methionine + H+  (cytosol)
   Genes: 1624__SBML_DOTMSBML_DOT__peg_._1772

6. 2-keto-4-methylthiobutyrate transamination, EC 2.6.1.5, 2.6.1.57
   L-Glutamate + 4-methylthio 2-oxobutyrate <=> 2-Oxoglutarate + L-Methionine  (cytosol)
   Genes: 1624__SBML_DOTMSBML_DOT__peg_._251

7. 3-Mercaptolactate:NAD+ oxidoreductase, EC 1.1.1.27
   NAD + 3-Mercaptolactate <=> NADH + H+ + Mercaptopyruvate  (cytosol)
   Genes: 1624__SBML_DOTMSBML_DOT__peg_._112 or 1624__SBML_DOTMSBML_DOT__peg_._1267 or 1624__SBML_DOTMSBML_DOT__peg_._789

8. Succinyl-CoA:L-homoserine O-succinyltransferase, EC 2.3.1.46
   Succinyl-CoA + L-Homoserine => CoA + O-Succinyl-L-homoserine  (cytosol)
   Genes: 1624__SBML_DOTMSBML_DOT__peg_._16 or 1624__SBML_DOTMSBML_DOT__peg_._8

9. O4-succinyl-L-homoserine:hydrogen sulfide S-(3-amino-3-carboxypropyl)transferase, EC 2.5.1.-, 2.5.1.48
   H2S + O-Succinyl-L-homoserine => Succinate + Homocysteine  (cytosol)
   Genes: 1624__SBML_DOTMSBML_DOT__peg_._9

10. O3-acetyl-L-serine:hydrogen-sulfide 2-amino-2-carboxyethyltransferase, EC 2.5.1.47, 2.5.1.65
   H2S + O-Acetyl-L-serine => Acetate + L-Cysteine  (cytosol)
   Genes: 1624__SBML_DOTMSBML_DOT__peg_._15

11. L-Cysteine hydrogen-sulfide-lyase (deaminating; pyruvate-forming), EC 4.1.99.1, 4.4.1.1, 4.4.1.28
   H2O + L-Cysteine => NH3 + Pyruvate + H+ + H2S  (cytosol)
   Genes: 1624__SBML_DOTMSBML_DOT__peg_._411

12. O-acetyl-L-homoserine:hydrogen sulfide S-(3-amino-3-carboxypropyl)transferase, EC 2.5.1.49, 4.2.99.10
   H2S + O-Acetyl-L-homoserine => Acetate + Homocysteine  (cytosol)
   Genes: 1624__SBML_DOTMSBML_DOT__peg_._9

Genes: 1624__SBML_DOTMSBML_DOT__peg_._1590, 1624__SBML_DOTMSBML_DOT__peg_._34, 1624__SBML_DOTMSBML_DOT__peg_._15, 1624__SBML_DOTMSBML_DOT__peg_._9, 1624__SBML_DOTMSBML_DOT__peg_._411, 1624__SBML_DOTMSBML_DOT__peg_._1772, 1624__SBML_DOTMSBML_DOT__peg_._112, 1624__SBML_DOTMSBML_DOT__peg_._1267, 1624__SBML_DOTMSBML_DOT__peg_._789, 1624__SBML_DOTMSBML_DOT__peg_._251, 1624__SBML_DOTMSBML_DOT__peg_._16, 1624__SBML_DOTMSBML_DOT__peg_._8

Subsystem: Cysteine and methionine metabolism